Heme synthesis in Escherichia coli UTI89 (UPEC)
Subsystem of AGORA 1.03 Escherichia coli UTI89 (UPEC), a genome-scale metabolic model of Escherichia coli UTI89 (UPEC). It holds 9 reactions and 8 genes.

- Fe2+ + Protoporphyrin → 2 H+ + Protoheme in the cytosol. Ferrochelatase, Cytosol, encoded by 364106.8.peg.609.
- Farnesyl diphosphate + H2O + Protoheme → Heme O + Diphosphate in the cytosol. Heme O synthase (EC 2.5.1.-), encoded by 364106.8.peg.558.
- L-Glutamate 1-semialdehyde ⇌ 5-Amino-4-oxopentanoate in the cytosol. glutamate-1-semialdehyde aminotransferase (EC 5.4.3.8), encoded by 364106.8.peg.297.
- 2 5-Amino-4-oxopentanoate → 2 H2O + H+ + Porphobilinogen in the cytosol. Porphobilinogen Synthase (EC 4.2.1.24), encoded by 364106.8.peg.497.
- H2O + 4 Porphobilinogen → Hydroxymethylbilane + 4 Ammonium in the cytosol. Hydroxymethylbilane Synthase (EC 2.5.1.61, 4.3.1.8), encoded by 364106.8.peg.4254.
- Hydroxymethylbilane → H2O + Uroporphyrinogen III in the cytosol. Uroporphyrinogen-Iii Synthase (EC 4.2.1.75), encoded by 364106.8.peg.4253.
- 4 H+ + Uroporphyrinogen III → 4 CO2 + Coproporphyrinogen III in the cytosol. Uroporphyrinogen Decarboxylase (Uroporphyrinogen Iii) (EC 4.1.1.37), encoded by 364106.8.peg.3744.
- Coproporphyrinogen III + 2 H+ + O2 → 2 CO2 + 2 H2O + Protoporphyrinogen IX in the cytosol. Coproporphyrinogen Oxidase (O2 Required) (EC 1.3.3.3), encoded by 364106.8.peg.2774.
- UroporphyrinogenI + 4 H+ → 4 CO2 + Coproporphyrinogen I in the cytosol. uroporphyrinogen decarboxylase (uroporphyrinogen I), encoded by 364106.8.peg.3744.

Genes: 364106.8.peg.2774, 364106.8.peg.609, 364106.8.peg.297, 364106.8.peg.558, 364106.8.peg.4254, 364106.8.peg.497, 364106.8.peg.4253, 364106.8.peg.3744